One subsystem of AGORA2 Staphylococcus aureus subsp aureus IS 122, a genome-scale metabolic model of Staphylococcus aureus subsp aureus IS 122, version 2.01: 7 reactions and 9 genes.

reaction | equation | compartment | EC | gene rule | PMID
Formate Dehydrogenase | Formate + NAD+ → CO2 + NADH | cytosol | 1.2.1.2 | IS122_RS07590 or IS122_RS14615 or IS122_RS15145 | -
Glycoaldehyde:CO2 ligase | CO2 + glycolaldehyde → H+ + 3-hydroxypyruvate | cytosol | 4.1.1.40 | - | -
glu-L[c]:ferredoxin oxidoreductase (transaminating) | Oxidized ferredoxin + 2 L-glutamate ⇌ 2-Oxoglutarate + Reduced ferredoxin + L-glutamine | cytosol | 1.4.7.1 | IS122_RS12590 | -
Glyoxylate Oxidase | glyoxylate + H2O + NAD+ → 2 H+ + NADH + oxalate(2-) | cytosol | - | IS122_RS16060 or IS122_RS07525 | -
Glycolate dehydrogenase (NAD) | glyoxylate + H+ + NADH → glycolate + NAD+ | cytosol | 1.1.1.26 | (IS122_RS07570 or IS122_RS09725) and (IS122_RS07570 or IS122_RS09725) | -
Glycolate Dehydrogenase (NADP) | glyoxylate + H+ + NADPH → glycolate + NADP+ | cytosol | 1.1.1.79 | (IS122_RS09725 or IS122_RS07570) and (IS122_RS07570 or IS122_RS09725) | -
Phosphoglycolate Phosphatase | 2-phosphonatoglycolate(3-) + H2O → glycolate + phosphate | cytosol | 3.1.3.18 | IS122_RS07645 | -

Subsystem: Glyoxylate and dicarboxylate metabolism